Glycine, serine, alanine, and threonine metabolism in Neisseria meningitidis MC58
Subsystem of EMBL GEMs Neisseria meningitidis MC58, a genome-scale metabolic model of Neisseria meningitidis MC58. It holds 3 reactions and 2 genes.
The model file names no subsystems; reactions are grouped by the subsystem or pathway that their identifiers have in BiGG, VMH, KEGG or MetaCyc, so a group may be only a fragment of its pathway.

1. HSDx, EC 1.1.1.3
   L-Homoserine + NAD+ <-> L-Aspartate 4-semialdehyde + H+ + NADH  (cytosol)
   Genes: NP_274252.1

2. L-allo-Threonine Aldolase (THRA2i), EC 4.1.2.5
   L-Allo-threonine -> Acetaldehyde + Glycine  (cytosol)
   Genes: NP_274089.1

3. Threonine aldolase (THRAi), EC 4.1.2.5
   L-Threonine -> Acetaldehyde + Glycine  (cytosol)
   Genes: NP_274089.1